NAD metabolism in Microbacterium paraoxydans 77MFTsu3.2
Subsystem of AGORA 1.03 Microbacterium paraoxydans 77MFTsu3.2, a genome-scale metabolic model of Microbacterium paraoxydans 77MFTsu3.2. It holds 20 reactions and 17 genes.

1. L-aspartate oxidase (ASPO1), EC 1.4.3.16, 1.4.3.2
   L-aspartate(1-) + Water + O2 => Hydrogen peroxide + Ammonium + Oxaloacetate  (cytosol)
   Genes: g.29982.CDS.2168

2. L-aspartate oxidase (ASPO5), EC 1.5.99
   L-aspartate(1-) + Fumarate => proton + Iminoaspartate + Succinate  (cytosol)

3. quinolinate synthase (QULNS), EC 2.5.1.72
   Dihydroxyacetone phosphate + Iminoaspartate => 2 Water + hydrogenphosphate + quinolinate(2-)  (cytosol)
   Genes: 1151126.3.peg.2870

4. Nicotinate-Nucleotide Diphosphorylase (Carboxylating) (NNDPR), EC 2.4.2.19
   2 proton + 5-Phospho-alpha-D-ribose 1-diphosphate + quinolinate(2-) => carbon dioxide + Nicotinate D-ribonucleotide + Diphosphate  (cytosol)
   Genes: 1151126.3.peg.2872

5. Nicotinate-Nucleotide Adenylyltransferase (NNATr), EC 2.7.7.1, 2.7.7.18
   ATP + proton + Nicotinate D-ribonucleotide => Deamino-NAD+ + Diphosphate  (cytosol)
   Genes: 1151126.3.peg.1126

6. NAD synthase (nh3) (NADS1), EC 6.3.1.5, 6.3.5.1
   ATP + Deamino-NAD+ + Ammonium => AMP + proton + Nicotinamide adenine dinucleotide + Diphosphate  (cytosol)
   Genes: 1151126.3.peg.1372

7. NAD Synthase (Glutamine-Hydrolysing) (NADS2), EC 6.3.5.1
   ATP + Deamino-NAD+ + L-glutamine + Water => AMP + L-glutamate(1-) + proton + Nicotinamide adenine dinucleotide + Diphosphate  (cytosol)
   Genes: g.29982.CDS.1530

8. Nicotinate-nucleotide dimethylbenzimidazole phosphoribosyltransferase (NNDMBRT), EC 2.4.2.21
   5,6-Dimethylbenzimidazole + Nicotinate D-ribonucleotide => N1-(5-Phospho-alpha-D-ribosyl)-5,6-dimethylbenzimidazole + proton + Nicotinate  (cytosol)
   Genes: unknown gene

9. NAPRTase (NAPRT), EC 2.4.2.11
   proton + Nicotinate + 5-Phospho-alpha-D-ribose 1-diphosphate => Nicotinate D-ribonucleotide + Diphosphate  (cytosol)
   Genes: g.29982.CDS.2775

10. Nicotinate D-Ribonucleotide Phosphohydrolase (NT5C), EC 3.1.3.-, 3.1.3.5
   Water + Nicotinate D-ribonucleotide => Nicotinate D-ribonucleoside + hydrogenphosphate  (cytosol)
   Genes: g.29982.CDS.1488 or g.29982.CDS.3100

11. nucleotide phosphatase (NP1_r), EC 2.4.2.1
   proton + Nicotinate + alpha-D-Ribose 1-phosphate <=> Nicotinate D-ribonucleoside + hydrogenphosphate  (cytosol)
   Genes: g.29982.CDS.3154

12. L-aspartate oxidase (ASPO6), EC 1.4.3.16
   L-aspartate(1-) + O2 => Hydrogen peroxide + proton + Iminoaspartate  (cytosol)
   Genes: g.29982.CDS.2168

13. L-aspartate oxidase (ASPO7)
   L-aspartate(1-) + FMN => Reduced FMN + proton + Iminoaspartate  (cytosol)
   Genes: 1151126.3.peg.2871

14. NAD Kinase (NADK), EC 2.7.1.23
   ATP + Nicotinamide adenine dinucleotide => ADP + proton + Nicotinamide adenine dinucleotide phosphate  (cytosol)
   Genes: g.29982.CDS.328

15. NAD kinase (dTTP) (NADK2), EC 2.7.1.23
   dTTP + Nicotinamide adenine dinucleotide => dTDP + proton + Nicotinamide adenine dinucleotide phosphate  (cytosol)
   Genes: g.29982.CDS.328

16. nicotinamide-nucleotide adenylyltransferase (NMNAT), EC 2.7.7.1, 2.7.7.18
   ATP + proton + NMN => Nicotinamide adenine dinucleotide + Diphosphate  (cytosol)
   Genes: g.29982.CDS.1687 or g.29982.CDS.1797

17. NMN phosphatase (NMNPH)
   ADP + proton + NMN => ATP + N-Ribosylnicotinamide  (cytosol)
   Genes: g.29982.CDS.1687 or g.29982.CDS.3455

18. Purine-Nucleoside Phosphorylase (PNP), EC 2.4.2, 2.4.2.1
   hydrogenphosphate + N-Ribosylnicotinamide <=> proton + Nicotinamide + alpha-D-Ribose 1-phosphate  (cytosol)
   Genes: g.29982.CDS.3154

19. Nicotinamide Ribotide (NMN) Synthetase (NMNS), EC 2.4.2.12
   proton + Nicotinamide + 5-Phospho-alpha-D-ribose 1-diphosphate => NMN + Diphosphate  (cytosol)
   Genes: g.29982.CDS.311

20. nicotinamidase (NNAM), EC 3.5.1.19
   Water + Nicotinamide => Nicotinate + Ammonium  (cytosol)
   Genes: g.29982.CDS.1780